# Cardiolipin Biosynthesis CL(22:5(7Z,10Z,13Z,16Z,19Z)/18:0/22:6(4Z,7Z,10Z,13Z,16Z,19Z)/22:6(4Z,7Z,10Z,13Z,16Z,19Z)) (SMP0080274, PW081290)

Organism: Bos taurus
Category: Metabolic

## Description
Cardiolipin (CL) is an important component of the inner mitochondrial membrane where it constitutes about 20% of the total lipid composition. It is essential for the optimal function of numerous enzymes that are involved in mitochondrial energy metabolism. (Wikipedia) Cardiolipin biosynthesis occurs mainly in the mitochondria, but there also exists an alternative synthesis route for CDP-diacylglycerol that takes place in the endoplasmic reticulum. This second route may supplement this pathway. All membrane-localized enzymes are coloured dark green in the image. First, dihydroxyacetone phosphate (or glycerone phosphate) from glycolysis is used by the cytosolic enzyme glycerol-3-phosphate dehydrogenase [NAD(+)] to synthesize sn-glycerol 3-phosphate. Second, the mitochondrial outer membrane enzyme glycerol-3-phosphate acyltransferase esterifies an acyl-group to the sn-1 position of sn-glycerol 3-phosphate to form 1-acyl-sn-glycerol 3-phosphate (lysophosphatidic acid or LPA). Third, the enzyme 1-acyl-sn-glycerol-3-phosphate acyltransferase converts LPA into phosphatidic acid (PA or 1,2-diacyl-sn-glycerol 3-phosphate) by esterifying an acyl-group to the sn-2 position of the glycerol backbone. PA is then transferred to the inner mitochondrial membrane to continue cardiolipin synthesis. Fourth, magnesium-dependent phosphatidate cytidylyltransferase catalyzes the conversion of PA into CDP-diacylglycerol. Fifth, CDP-diacylglycerol--glycerol-3-phosphate 3-phosphatidyltransferase synthesizes phosphatidylglycerophosphate (PGP). Sixth, phosphatidylglycerophosphatase and protein-tyrosine phosphatase dephosphorylates PGP to form phosphatidylglycerol (PG). Last, cardiolipin synthase catalyzes the synthesis of cardiolipin by transferring a phosphatidyl group from a second CDP-diacylglycerol to PG. It requires a divalent metal cation cofactor.

## Proteins
Glycerol-3-phosphate dehydrogenase [NAD(+)], cytoplasmic (GPD1, Q5EA88); Phosphatidate cytidylyltransferase 2 (CDS2, A0JNC1); Dihydroxyacetone phosphate acyltransferase (GNPAT, A4IF87); CDP-diacylglycerol--glycerol-3-phosphate 3-phosphatidyltransferase, mitochondrial (PGS1, Q2KJ28); CRLS1 protein (CRLS1, A5PJS7); Protein tyrosine phosphatase, mitochondrial 1 (PTPMT1, Q2NKZ7); 1-acyl-sn-glycerol-3-phosphate acyltransferase delta (AGPAT4, Q5E9R2)

## Metabolites
CDP-DG(22:5(7Z,10Z,13Z,16Z,19Z)/18:0); CDP-DG(22:6(4Z,7Z,10Z,13Z,16Z,19Z)/22:6(4Z,7Z,10Z,13Z,16Z,19Z)); CL(22:5(7Z,10Z,13Z,16Z,19Z)/18:0/22:6(4Z,7Z,10Z,13Z,16Z,19Z)/22:6(4Z,7Z,10Z,13Z,16Z,19Z)); Clupanodonoyl-CoA; Coenzyme A; Cytidine monophosphate; Cytidine triphosphate; Dihydroxyacetone phosphate; Glycerol 3-phosphate; Hydrogen Ion; LPA(22:5(7Z,10Z,13Z,16Z,19Z)/0:0); NAD; NADH; PA(22:5(7Z,10Z,13Z,16Z,19Z)/18:0); PG(22:5(7Z,10Z,13Z,16Z,19Z)/18:0); PGP(22:5(7Z,10Z,13Z,16Z,19Z)/18:0); Phosphate; Pyrophosphate; Stearoyl-CoA; Water

## Reactions
1. NADH + Dihydroxyacetone phosphate + Hydrogen Ion => NAD + Glycerol 3-phosphate; enzyme: Glycerol-3-phosphate dehydrogenase [NAD(+)], cytoplasmic (GPD1)
2. Clupanodonoyl-CoA + Glycerol 3-phosphate => Coenzyme A + LPA(22:5(7Z,10Z,13Z,16Z,19Z)/0:0); enzyme: Dihydroxyacetone phosphate acyltransferase (GNPAT)
3. Stearoyl-CoA + LPA(22:5(7Z,10Z,13Z,16Z,19Z)/0:0) => Coenzyme A + PA(22:5(7Z,10Z,13Z,16Z,19Z)/18:0); enzyme: 1-acyl-sn-glycerol-3-phosphate acyltransferase delta (AGPAT4)
4. Transport: PA(22:5(7Z,10Z,13Z,16Z,19Z)/18:0) [Mitochondrial Outer Membrane] => PA(22:5(7Z,10Z,13Z,16Z,19Z)/18:0) [Mitochondrial Inner Membrane]
5. Cytidine triphosphate + PA(22:5(7Z,10Z,13Z,16Z,19Z)/18:0) => CDP-DG(22:5(7Z,10Z,13Z,16Z,19Z)/18:0) + Pyrophosphate; enzyme: Phosphatidate cytidylyltransferase 2 (CDS2); EC 2.7.7.41
6. CDP-DG(22:5(7Z,10Z,13Z,16Z,19Z)/18:0) + Glycerol 3-phosphate => PGP(22:5(7Z,10Z,13Z,16Z,19Z)/18:0) + Cytidine monophosphate; enzyme: CDP-diacylglycerol--glycerol-3-phosphate 3-phosphatidyltransferase, mitochondrial (PGS1); EC 2.7.8.5
7. PGP(22:5(7Z,10Z,13Z,16Z,19Z)/18:0) + Water => PG(22:5(7Z,10Z,13Z,16Z,19Z)/18:0) + Phosphate; enzyme: Protein tyrosine phosphatase, mitochondrial 1 (PTPMT1)
8. PG(22:5(7Z,10Z,13Z,16Z,19Z)/18:0) + CDP-DG(22:6(4Z,7Z,10Z,13Z,16Z,19Z)/22:6(4Z,7Z,10Z,13Z,16Z,19Z)) => Cytidine monophosphate + CL(22:5(7Z,10Z,13Z,16Z,19Z)/18:0/22:6(4Z,7Z,10Z,13Z,16Z,19Z)/22:6(4Z,7Z,10Z,13Z,16Z,19Z)); enzyme: CRLS1 protein (CRLS1)

## Linked pathways
Glycolysis via Dihydroxyacetone phosphate